Fluorobenzoate degradation in Escherichia coli MA6
Subsystem of AGORA2 Escherichia coli MA6, a genome-scale metabolic model of Escherichia coli MA6, version 2.01. It holds 3 reactions and 1 gene.

- 3-Fluorocyclohexadiene-cis,cis-1,2-diol-1-carboxylate + NAD+ => 3-Fluorocatechol + CO2 + NADH in the cytosol. 3-fluorocyclohexadiene-cis,cis-1,2-diol-1-carboxylate:NAD+oxidoreductase (decarboxylating), encoded by WP_000347633.1.
- 4-Fluorocyclohexadiene-cis,cis-1,2-diol-1-carboxylate + NAD+ <=> 4-Fluorocatechol + CO2 + NADH in the cytosol. 4-fluorocyclohexadiene-cis,cis-1,2-diol-1-carboxylate:NAD+oxidoreductase (decarboxylating), encoded by WP_000347633.1.
- 5-Fluorocyclohexadiene-cis,cis-1,2-diol-1-carboxylate + NAD+ <=> 4-Fluorocatechol + CO2 + NADH in the cytosol. 5-Fluorocyclohexadiene-cis,cis-1,2-diol-1-carboxylate:NAD+oxidoreductase (decarboxylating), encoded by WP_000347633.1.